Nucleotide interconversion in Salmonella enterica subsp enterica serovar Agona str 52 F 08
Subsystem of AGORA2 Salmonella enterica subsp enterica serovar Agona str 52 F 08, a genome-scale metabolic model of Salmonella enterica subsp enterica serovar Agona str 52 F 08, version 2.01. It holds 84 reactions and 68 genes.

1. 2,3-Cyclic UMP 3-nucleotidohydrolase (23PDE2), EC 3.1.4.16
   2,3-cyclic UMP(1-) + H2O → 3-UMP(2-) + H+  (cytosol)
   Genes: WP_000589380.1 or SA52_RS26775

2. 2,3-Cyclic CMP 3-nucleotidohydrolase (23PDE4), EC 3.1.4.16
   2,3-Cyclic CMP + H2O → 3-cmp + H+  (cytosol)
   Genes: WP_000589380.1 or SA52_RS26775

3. 2,3-Cyclic AMP 3-nucleotidohydrolase (23PDE7), EC 3.1.4.16
   2,3-Cyclic AMP + H2O → 3-AMP(2-) + H+  (cytosol)
   Genes: WP_000589380.1 or SA52_RS26775

4. 2,3-Cyclic GMP 3-nucleotidohydrolase (23PDE9), EC 3.1.4.16
   2,3-Cyclic GMP + H2O → 3-GMP + H+  (cytosol)
   Genes: WP_000589380.1 or SA52_RS26775

5. Adenylate Kinase (ADK1), EC 2.7.4.3
   AMP + ATP ⇌ 2 ADP  (cytosol)
   Genes: 1265655.3.467_17.peg

6. adenylate kinase (Inorganic triphosphate) (ADK2), EC 2.7.4.3
   AMP + triphosphate(5-) ⇌ ADP + Diphosphate  (cytosol)
   Genes: WP_001220237.1 or SA52_RS08850

7. Adentylate Kinase (GTP) (ADK3), EC 2.7.4.10, 2.7.4.4
   AMP + GTP ⇌ ADP + GDP  (cytosol)
   Genes: 1265655.3.467_17.peg

8. Adenylate Cyclase (ADNCYC), EC 4.6.1.1
   ATP → 3,5-cyclic AMP(1-) + Diphosphate  (cytosol)
   Genes: (WP_000281716.1 or SA52_RS24060 or SA52_RS16365) or (WP_000281716.1 or SA52_RS24060 or SA52_RS16365)

9. 3, 5-Cyclic-Nucleotide Phosphodiesterase (PDE1), EC 3.1.4.17, 3.1.4.53
   3,5-cyclic AMP(1-) + H2O → AMP + H+  (cytosol)
   Genes: SA52_RS11495

10. ADPribose Diphosphatase (ADPRDP), EC 3.6.1.13
   ADPribose + H2O → AMP + 2 H+ + alpha-D-Ribose 5-phosphate  (cytosol)
   Genes: SA52_RS11505

11. AMP nucleosidase (AMPN), EC 3.2.2.4
   AMP + H2O → Adenine + alpha-D-Ribose 5-phosphate  (cytosol)
   Genes: WP_000428200.1 or SA52_RS21205

12. Purine-Nucleoside Phosphorylase (Adenosine) (PUNP1), EC 2.4.2.1
   Adenosine + phosphate ⇌ Adenine + alpha-D-Ribose 1-phosphate  (cytosol)
   Genes: SA52_RS25830 or SA52_RS11765 or (WP_000224864.1 or WP_001119748.1)

13. Purine-Nucleoside Phosphorylase (Xanthosine) (PUNP7), EC 2.4.2.-, 2.4.2.1
   phosphate + xanthosine ⇌ alpha-D-Ribose 1-phosphate + Xanthine  (cytosol)
   Genes: SA52_RS25830 or SA52_RS11765 or (WP_000224864.1 or WP_001119748.1)

14. Ap4A hydrolase (AP4AH), EC 3.6.1.41
   P(1),P(4)-bis(5-adenosyl) tetraphosphate(4-) + H2O → 2 ADP + 2 H+  (cytosol)
   Genes: SA52_RS11715

15. 3, 5-Bisphosphate Nucleotidase (BPNT), EC 3.1.3.7, 3.1.3.97
   H2O + adenosine 3,5-bismonophosphate(4-) → AMP + phosphate  (cytosol)
   Genes: SA52_RS26770 or WP_001241923.1

16. 3,5-Cyclic-nucleotide 5-nucleotidohydrolase (CNNH)
   3,5-Cyclic nucleotide + H2O ⇌ Nucleoside 5-phosphate  (cytosol)
   Genes: SA52_RS11495

17. ATPcytidine 5-Phosphotransferase (CYTDK1), EC 2.7.1.213, 2.7.1.48
   ATP + Cytidine → ADP + CMP + H+  (cytosol)
   Genes: SA52_RS22010 or WP_000132082.1 or (SA52_RS10485 or WP_000806795.1)

18. cytidine kinase (GTP) (CYTDK2), EC 2.7.1.213, 2.7.1.48
   Cytidine + GTP → CMP + GDP + H+  (cytosol)
   Genes: SA52_RS22010 or WP_000132082.1 or (SA52_RS10485 or WP_000806795.1)

19. Cytidylate Kinase (CMP) (CYTK1), EC 2.7.4.14, 2.7.4.25
   ATP + CMP ⇌ ADP + CDP  (cytosol)
   Genes: WP_000125007.1 or SA52_RS19795

20. adenylate kinase (CTP) (ADK5)
   AMP + CTP ⇌ ADP + CDP  (cytosol)
   Genes: 1265655.3.467_17.peg

21. Nucleoside-Diphosphate Kinase (ATP:CDP) (NDPK3), EC 2.7.4.6
   ATP + CDP ⇌ ADP + CTP  (cytosol)
   Genes: SA52_RS12285 or WP_000963846.1

22. dCTP deaminase (DCTPD2), EC 3.5.4.13
   CTP + H2O + H+ → Ammonium + UTP  (cytosol)
   Genes: SA52_RS22005 or WP_001234783.1

23. CTP Synthase (NH3) (CTPS1), EC 6.3.4.2
   ATP + Ammonium + UTP → ADP + CTP + 2 H+ + phosphate  (cytosol)
   Genes: SA52_RS10330 or (WP_000207646.1 or SA52_RS15965)

24. ribonucleoside-triphosphate reductase (CTP) (RNTR3), EC 1.17.4.2
   CTP + Reduced thioredoxin → dCTP + H2O + Oxidized thioredoxin  (cytosol)
   Genes: SA52_RS26535

25. adenylate kinase (dCTP) (ADK8)
   AMP + dCTP ⇌ ADP + dCDP  (cytosol)
   Genes: 1265655.3.467_17.peg

26. Cytidylate Kinase (dCMP) (CYTK2), EC 2.7.4.13, 2.7.4.14, 2.7.4.25
   ATP + dCMP ⇌ ADP + dCDP  (cytosol)
   Genes: WP_000125007.1 or SA52_RS19795

27. Nucleoside-Diphosphate Kinase (ATP:dCDP) (NDPK7), EC 2.7.4.6
   ATP + dCDP ⇌ ADP + dCTP  (cytosol)
   Genes: SA52_RS12285 or WP_000963846.1

28. dCTP deaminase (DCTPD), EC 3.5.4.13
   dCTP + H2O + H+ → dUTP + Ammonium  (cytosol)
   Genes: WP_001234783.1 or SA52_RS22005

29. adenylate kinase (dUTP) (ADK11)
   AMP + dUTP ⇌ ADP + dUDP  (cytosol)
   Genes: 1265655.3.467_17.peg

30. Nucleoside-Diphosphate Kinase (ATP:dUDP) (NDPK6), EC 2.7.4.6
   ATP + dUDP ⇌ ADP + dUTP  (cytosol)
   Genes: SA52_RS12285 or WP_000963846.1

31. ATP:dUMP Phosphotransferase (URIDK3), EC 3.2.1.18
   ATP + dUMP ⇌ ADP + dUDP  (cytosol)
   Genes: WP_000046966.1 or SA52_RS14510

32. UTPcytidine 5-phosphotransferase (CYTDK4), EC 2.7.1.48
   Cytidine + UTP → CMP + H+ + UDP  (cytosol)
   Genes: SA52_RS22010 or WP_000132082.1 or (WP_000806795.1 or SA52_RS10485)

33. Nucleoside-Diphosphate Kinase (ATP:UDP) (NDPK2), EC 2.7.4.6
   ATP + UDP ⇌ ADP + UTP  (cytosol)
   Genes: 1265655.3.1232_16.peg

34. ribonucleoside-triphosphate reductase (UTP) (RNTR4), EC 1.17.4.2
   Reduced thioredoxin + UTP → dUTP + H2O + Oxidized thioredoxin  (cytosol)
   Genes: SA52_RS26535

35. Uridine triphosphate:AMP phosphotransferase (UTPATPT), EC 2.7.4.10
   AMP + UTP ⇌ ADP + UDP  (cytosol)
   Genes: 1265655.3.467_17.peg

36. Ribonucleoside-Diphosphate Reductase (CDP) (RNDR3), EC 1.17.4.1
   CDP + Reduced thioredoxin → dCDP + H2O + Oxidized thioredoxin  (cytosol)
   Genes: SA52_RS16455 or (SA52_RS06810 and SA52_RS06820 and SA52_RS06815) or SA52_RS16460

37. Deoxyguanylate Kinase (dGMP:ATP) (DGK1), EC 2.7.4.12, 2.7.4.13, 2.7.4.8
   ATP + dGMP ⇌ ADP + dGDP  (cytosol)
   Genes: (SA52_RS14510 or WP_000046966.1) or (SA52_RS14510 or WP_000046966.1)

38. adenylate kinase (dGTP) (ADK9)
   AMP + dGTP ⇌ ADP + dGDP  (cytosol)
   Genes: 1265655.3.467_17.peg

39. Nucleoside-Diphosphate Kinase (ATP:dGDP) (NDPK5), EC 2.7.4.6
   ATP + dGDP ⇌ ADP + dGTP  (cytosol)
   Genes: SA52_RS12285 or WP_000963846.1

40. Deoxyuridine Kinase (ATP:Deoxyuridine) (DURIK1), EC 2.7.1.145, 2.7.1.21
   ATP + Deoxyuridine → ADP + dUMP + H+  (cytosol)
   Genes: (SA52_RS18470 or WP_000068097.1) or WP_001173663.1

41. Thymidylate Synthase (TMDS), EC 2.1.1.45
   dUMP + 5,10-Methylenetetrahydrofolate → 7,8-Dihydrofolate + dTMP  (cytosol)
   Genes: 1265655.3.850_20.peg

42. DTMP Kinase (DTMPK), EC 2.7.4.12, 2.7.4.13, 2.7.4.9
   ATP + dTMP → ADP + dTDP  (cytosol)
   Genes: WP_000535396.1 or SA52_RS20870

43. adenylate kinase (dTTP) (ADK10)
   AMP + dTTP ⇌ ADP + dTDP  (cytosol)
   Genes: 1265655.3.467_17.peg

44. Nucleoside-Diphosphate Kinase (ATP:dTDP) (NDPK4), EC 2.7.4.6
   ATP + dTDP ⇌ ADP + dTTP  (cytosol)
   Genes: SA52_RS12285 or WP_000963846.1

45. Deoxyuridine Phosphorylase (DURIPP), EC 2.4.2.1, 2.4.2.2, 2.4.2.3, 2.4.2.4
   Deoxyuridine + phosphate ⇌ 2-Deoxy-D-ribose 1-phosphate + uracil  (cytosol)
   Genes: SA52_RS25830 or (WP_000224864.1 or WP_001119748.1)

46. guanosine-5-triphosphate,3-diphosphate diphosphatase (GTPDPDP), EC 3.6.1.40
   Guanosine 3-diphosphate 5-triphosphate + H2O → H+ + phosphate + Guanosine 3,5-bis(diphosphate)  (cytosol)
   Genes: WP_001089447.1 or SA52_RS24165

47. guanosine-3,5-bis(diphosphate) 3-diphosphatase (PPGPPDP), EC 3.1.7.2
   H2O + Guanosine 3,5-bis(diphosphate) → GDP + Diphosphate  (cytosol)
   Genes: SA52_RS14500 or SA52_RS10385

48. Inosine hydrolase (INSH), EC 3.2.2.8
   H2O + Inosine → Hypoxanthine + D-ribose  (cytosol)
   Genes: SA52_RS25440

49. Nucleoside-Diphosphate Kinase (ATP:GDP) (NDPK1), EC 2.7.4.6
   ATP + GDP ⇌ ADP + GTP  (cytosol)
   Genes: SA52_RS12285 or WP_000963846.1

50. Nucleoside-Diphosphate Kinase (ATP:DIDP) (NDPK10), EC 2.7.4.6
   ATP + dIDP ⇌ ADP + dITP(4-)  (cytosol)
   Genes: WP_000963846.1

51. ATP:nucleoside-phosphate phosphotransferase (NPPH)
   ATP + Nucleoside phosphate ⇌ ADP + Nucleoside diphosphate  (cytosol)
   Genes: SA52_RS14510 or WP_000046966.1

52. 5-Nucleotidase (dAMP) (NTD6), EC 3.1.3.5, 3.1.3.89
   dAMP(2-) + H2O → 2-deoxyadenosine + phosphate  (cytosol)
   Genes: SA52_RS23570 or SA52_RS08880 or SA52_RS25525

53. Deoxyadenosine Deaminase (DADA), EC 3.5.4.4
   2-deoxyadenosine + H2O + H+ → Deoxyinosine + Ammonium  (cytosol)
   Genes: SA52_RS12895 or WP_000565565.1

54. 5-Nucleotidase (AMP) (NTD7), EC 3.1.3.5
   AMP + H2O → Adenosine + phosphate  (cytosol)
   Genes: SA52_RS08880 or SA52_RS23570 or SA52_RS25525

55. Adenosine Kinase (ADNK1), EC 2.7.1.20, 2.7.1.74
   Adenosine + ATP → ADP + AMP + H+  (cytosol)
   Genes: WP_001270913.1 or SA52_RS18345

56. 5-Nucleotidase (dGMP) (NTD8), EC 3.1.3.5, 3.1.3.89
   dGMP + H2O → Deoxyguanosine + phosphate  (cytosol)
   Genes: SA52_RS25525 or SA52_RS23570 or SA52_RS08880

57. 3, 5-Cyclic-Nucleotide Phosphodiesterase (PDE4), EC 3.1.4.17, 3.1.4.35
   3,5-cyclic GMP(1-) + H2O → GMP + H+  (cytosol)
   Genes: SA52_RS11495

58. Guanylate Kinase (GMP:ATP) (GK1), EC 2.7.4.8
   ATP + GMP ⇌ ADP + GDP  (cytosol)
   Genes: (WP_000046966.1 or SA52_RS14510) or (SA52_RS14510 or WP_000046966.1)

59. guanylate kinase (GMPdATP) (GK2), EC 2.7.4.8
   dATP + GMP ⇌ dADP + GDP  (cytosol)
   Genes: WP_000046966.1 or SA52_RS14510

60. adenylate kinase (dATP) (ADK7)
   AMP + dATP ⇌ ADP + dADP  (cytosol)
   Genes: 1265655.3.467_17.peg

61. Nucleoside-Diphosphate Kinase (ATP:dADP) (NDPK8), EC 2.7.4.6
   ATP + dADP ⇌ ADP + dATP  (cytosol)
   Genes: SA52_RS12285 or WP_000963846.1

62. ATP:AMP Phosphotransferase Ec:2.7.4.11 (r0345)
   ATP + dAMP(2-) ⇌ ADP + dADP  (cytosol)
   Genes: WP_001220237.1 or SA52_RS08850

63. GMP Reductase (GMPR), EC 1.7.1.7
   GMP + 2 H+ + NADPH → IMP + NADP+ + Ammonium  (cytosol)
   Genes: 1265655.3.2575.peg

64. Adenylosuccinate Synthase (ADSS), EC 6.3.4.4
   L-aspartate + GTP + IMP → N6-(1,2-Dicarboxyethyl)-AMP + GDP + 2 H+ + phosphate  (cytosol)
   Genes: 1265655.3.4505.peg

65. IMP Dehydrogenase (IMPD), EC 1.1.1.205
   H2O + IMP + NAD+ → H+ + NADH + Xanthosine 5-phosphate  (cytosol)
   Genes: 1265655.3.1212_19.peg

66. GMP Synthase (GMPS2), EC 6.3.5.2
   ATP + L-glutamine + H2O + Xanthosine 5-phosphate → AMP + L-glutamate + GMP + 2 H+ + Diphosphate  (cytosol)
   Genes: 1265655.3.1213_17.peg

67. 5-Nucleotidase (GMP) (NTD9), EC 3.1.3.5
   GMP + H2O → Guanosine + phosphate  (cytosol)
   Genes: SA52_RS25525 or SA52_RS23570 or SA52_RS08880

68. Guanosine ribohydrolase (GNNUC), EC 3.2.2.1
   Guanosine + H2O → Guanine + D-ribose  (cytosol)
   Genes: SA52_RS25440

69. guanosine kinase (GSNK), EC 2.7.1.73
   ATP + Guanosine → ADP + GMP + H+  (cytosol)
   Genes: SA52_RS08865

70. Guanosine Aminohydrolase (r1384), EC 3.5.4.15
   Guanosine + H2O + H+ ⇌ Ammonium + xanthosine  (cytosol)
   Genes: SA52_RS21790

71. Xanthosine hydrolase (XTSNH), EC 3.2.2.8
   H2O + xanthosine → D-ribose + Xanthine  (cytosol)
   Genes: SA52_RS25440

72. 5-Nucleotidase (XMP) (NTD10), EC 3.1.3.5
   H2O + Xanthosine 5-phosphate → phosphate + xanthosine  (cytosol)
   Genes: SA52_RS23570 or SA52_RS08880 or SA52_RS25525

73. Ribonucleoside-Diphosphate Reductase (ADP) (RNDR1), EC 1.17.4.1
   ADP + Reduced thioredoxin → dADP + H2O + Oxidized thioredoxin  (cytosol)
   Genes: SA52_RS16455 or (SA52_RS06810 and SA52_RS06820 and SA52_RS06815) or SA52_RS16460

74. Ribonucleoside-Diphosphate Reductase (GDP) (RNDR2), EC 1.17.4.1
   GDP + Reduced thioredoxin → dGDP + H2O + Oxidized thioredoxin  (cytosol)
   Genes: SA52_RS16455 or (SA52_RS06820 and SA52_RS06810 and SA52_RS06815) or SA52_RS16460

75. Ribonucleoside-Diphosphate Reductase (UDP) (RNDR4), EC 1.17.4.1
   Reduced thioredoxin + UDP → dUDP + H2O + Oxidized thioredoxin  (cytosol)
   Genes: SA52_RS16455 or (SA52_RS06815 and SA52_RS06820 and SA52_RS06810) or SA52_RS16460

76. ribonucleoside-triphosphate reductase (ATP) (RNTR1), EC 1.17.4.2
   ATP + Reduced thioredoxin → dATP + H2O + Oxidized thioredoxin  (cytosol)
   Genes: SA52_RS26535

77. ribonucleoside-triphosphate reductase (GTP) (RNTR2), EC 1.17.4.2
   GTP + Reduced thioredoxin → dGTP + H2O + Oxidized thioredoxin  (cytosol)
   Genes: SA52_RS26535

78. Sulfate Adenylyltransferase (SADT), EC 2.7.7.4
   ATP + H+ + sulfate → 5-adenylyl sulfate(2-) + Diphosphate  (cytosol)
   Genes: 1265655.3.761_9.peg or 1265655.3.762_10.peg

79. Adenylyl-Sulfate Kinase (ADSK), EC 2.7.1.25
   5-adenylyl sulfate(2-) + ATP → ADP + H+ + Phosphoadenosine phosphosulfate  (cytosol)
   Genes: 1265655.3.760.peg

80. 3, 5-Bisphosphate Nucleotidase (Paps) (BPNT2), EC 3.1.3.7
   H2O + Phosphoadenosine phosphosulfate → 5-adenylyl sulfate(2-) + phosphate  (cytosol)
   Genes: WP_001241923.1

81. Thymidine Kinase (ATP:Thymidine) (TMDK1), EC 2.7.1.145, 2.7.1.21
   ATP + Thymidine → ADP + dTMP + H+  (cytosol)
   Genes: (WP_000068097.1 or SA52_RS18470) or WP_001173663.1

82. UMP Kinase (UMPK), EC 2.7.4.14, 2.7.4.22, 2.7.4.4
   ATP + UMP ⇌ ADP + UDP  (cytosol)
   Genes: (SA52_RS08850 or WP_001220237.1) or (WP_000046966.1 or SA52_RS14510)

83. ITPcytidine 5-phosphotransferase (CYTDK3), EC 2.7.4.14
   Cytidine + ITP(3-) → CMP + H+ + IDP(3-)  (cytosol)
   Genes: (WP_000125007.1 or SA52_RS19795) or (WP_000806795.1 or SA52_RS10485)

84. Nucleoside-Diphosphate Kinase (ATP:IDP) (NDPK9), EC 2.7.4.6
   ATP + IDP(3-) ⇌ ADP + ITP(3-)  (cytosol)
   Genes: SA52_RS12285 or WP_000963846.1